FNEF8-bin_29_2_model_KBase_model (celawson87/reverseEcology): Anthocyanin biosynthesis
Organism: an organism or community that the file does not name
8 reactions and 2 genes.
The model file names no subsystems; reactions are grouped by the subsystem or pathway that their identifiers have in BiGG, VMH, KEGG or MetaCyc, so a group may be only a fragment of its pathway.

1. hydroxycinnamoyl CoA anthocyanidin 3 5 diglucoside 5 O glucoside 6 O hydroxycinnamoyltransferase (rxn07670_c0), EC 2.3.1.153
   4-Coumaroyl-CoA + Pelargonin <-> CoA + Pelargonidin 3-O-beta-D-glucoside 5-O-(6-coumaroyl-beta-D-glucoside)  (cytosol_0)
   Genes: FNEF8-bin_29_2.genome.CDS.4014

2. hydroxycinnamoyl CoA anthocyanidin 3 5 diglucoside 5 O glucoside 6 O hydroxycinnamoyltransferase (rxn07721_c0), EC 2.3.1.153
   Caffeoyl-CoA + Cyanin <-> CoA + Cyanidin 3-glucoside 5-caffeoylglucoside  (cytosol_0)
   Genes: FNEF8-bin_29_2.genome.CDS.4014

3. hydroxycinnamoyl CoA anthocyanidin 3 5 diglucoside 5 O glucoside 6 O hydroxycinnamoyltransferase (rxn07734_c0), EC 2.3.1.153
   Caffeoyl-CoA + Delphin <-> CoA + Delphinidin 3-glucoside 5-caffoyl-glucoside  (cytosol_0)
   Genes: FNEF8-bin_29_2.genome.CDS.4014

4. UDP-glucose:cyanidin 3-O-rutinoside 5-O-beta-D-glucosyltransferase (rxn04634_c0), EC 2.4.1.116
   UDP-glucose + Cyanidin 3-O-rutinoside <-> UDP + Cyanidin 3-O-rutinoside 5-O-beta-D-glucoside  (cytosol_0)
   Genes: FNEF8-bin_29_2.genome.CDS.3119

5. hydroxycinnamoyl CoA anthocyanidin 3 5 diglucoside 5 O glucoside 6 O hydroxycinnamoyltransferase (rxn07673_c0), EC 2.3.1.153
   4-Coumaroyl-CoA + Delphin <-> CoA + Delphinidin 3-O-beta-D-glucoside 5-O-(6-coumaroyl-beta-D-glucoside)  (cytosol_0)
   Genes: FNEF8-bin_29_2.genome.CDS.4014

6. UDP glucose pelargonidin 3 O rutinoside 5 O beta D glucosyltransferase (rxn04618_c0), EC 2.4.1.116
   UDP-glucose + Pelargonidin 3-O-rutinoside <-> UDP + Pelargonidin 3-rutinoside-5-glucopyranoside  (cytosol_0)
   Genes: FNEF8-bin_29_2.genome.CDS.3119

7. hydroxycinnamoyl CoA anthocyanidin 3 5 diglucoside 5 O glucoside 6 O hydroxycinnamoyltransferase (rxn07720_c0), EC 2.3.1.153
   Caffeoyl-CoA + Pelargonin <-> CoA + Pelargonidin 3-glucoside 5-caffeoylglucoside  (cytosol_0)
   Genes: FNEF8-bin_29_2.genome.CDS.4014

8. hydroxycinnamoyl CoA anthocyanidin 3 5 diglucoside 5 O glucoside 6 O hydroxycinnamoyltransferase (rxn07672_c0), EC 2.3.1.153
   4-Coumaroyl-CoA + Cyanin <-> CoA + Cyanidin 3-O-beta-D-glucoside 5-O-(6-coumaroyl-beta-D-glucoside)  (cytosol_0)
   Genes: FNEF8-bin_29_2.genome.CDS.4014